A KEGG organism pathway
Organism: Cereibacter sphaeroides ATCC 17025 (Prokaryotes > Bacteria > Alphaproteobacteria > Cereibacter)
Projected from a reference pathway through KEGG orthologs, so not all of it need apply to this organism.

[Reaction sequence 1 (genes listed for only part of it)]
Step 1: 5-Phospho-alpha-D-ribose 1-diphosphate <=> 1-(5-Phospho-D-ribosyl)-ATP. 1-(5-Phospho-D-ribosyl)-ATP + Diphosphate <=> ATP + 5-Phospho-alpha-D-ribose 1-diphosphate (R01071, EC 2.4.2.17). Catalysed by ATP phosphoribosyltransferase: Rsph17025_3953; ATP phosphoribosyltransferase regulatory subunit: Rsph17025_3952.
Step 2: 1-(5-Phospho-D-ribosyl)-ATP => Phosphoribosyl-AMP. 1-(5-Phospho-D-ribosyl)-ATP + H2O <=> Phosphoribosyl-AMP + Diphosphate (R04035, EC 3.6.1.31). Catalysed by phosphoribosyl-ATP pyrophosphohydrolase: Rsph17025_2253.
Step 3: Phosphoribosyl-AMP => 5-(5-Phospho-D-ribosylaminoformimino)-1-(5-phosphoribosyl)-imidazole-4-carboxamide. Phosphoribosyl-AMP + H2O <=> 5-(5-Phospho-D-ribosylaminoformimino)-1-(5-phosphoribosyl)-imidazole-4-carboxamide (R04037, EC 3.5.4.19). Catalysed by phosphoribosyl-AMP cyclohydrolase: Rsph17025_1163.
Step 4: 5-(5-Phospho-D-ribosylaminoformimino)-1-(5-phosphoribosyl)-imidazole-4-carboxamide <=> N-(5'-Phospho-D-1'-ribulosylformimino)-5-amino-1-(5''-phospho-D-ribosyl)-4-imidazolecarboxamide (R04640, EC 5.3.1.16). Catalysed by phosphoribosylformimino-5-aminoimidazole carboxamide ribotide isomerase: Rsph17025_2251.
Step 5: N-(5'-Phospho-D-1'-ribulosylformimino)-5-amino-1-(5''-phospho-D-ribosyl)-4-imidazolecarboxamide => D-erythro-1-(Imidazol-4-yl)glycerol 3-phosphate. N-(5'-Phospho-D-1'-ribulosylformimino)-5-amino-1-(5''-phospho-D-ribosyl)-4-imidazolecarboxamide + L-Glutamine <=> D-erythro-1-(Imidazol-4-yl)glycerol 3-phosphate + 1-(5'-Phosphoribosyl)-5-amino-4-imidazolecarboxamide + L-Glutamate (R04558, EC 4.3.2.10). Catalysed by imidazole glycerol-phosphate synthase subunit HisF: Rsph17025_2252; imidazole glycerol-phosphate synthase subunit HisH: Rsph17025_2250.
Step 6: D-erythro-1-(Imidazol-4-yl)glycerol 3-phosphate => 3-(Imidazol-4-yl)-2-oxopropyl phosphate. D-erythro-1-(Imidazol-4-yl)glycerol 3-phosphate <=> 3-(Imidazol-4-yl)-2-oxopropyl phosphate + H2O (R03457, EC 4.2.1.19). Catalysed by imidazoleglycerol-phosphate dehydratase: Rsph17025_2249.
Step 7: 3-(Imidazol-4-yl)-2-oxopropyl phosphate <=> L-Histidinol phosphate. L-Histidinol phosphate + 2-Oxoglutarate <=> 3-(Imidazol-4-yl)-2-oxopropyl phosphate + L-Glutamate (R03243, EC 2.6.1.9). Catalysed by histidinol-phosphate aminotransferase: Rsph17025_3083, Rsph17025_2213.
Step 8: L-Histidinol phosphate => L-Histidinol. Reaction R03013. No gene is listed for this step.
Step 9: L-Histidinol => L-Histidinal. L-Histidinol + NAD+ <=> L-Histidinal + NADH + H+ (R03012, EC 1.1.1.23). Catalysed by histidinol dehydrogenase: Rsph17025_0593.
Step 10: L-Histidinal => L-Histidine. L-Histidinal + H2O + NAD+ <=> L-Histidine + NADH + H+ (R01163, EC 1.1.1.23). Catalysed by histidinol dehydrogenase: Rsph17025_0593.

[Further reactions]
* L-Histidine => Hercynine. L-Histidine + 3 S-Adenosyl-L-methionine + H+ <=> Hercynine + 3 S-Adenosyl-L-homocysteine (R01169, EC 2.1.1.44). Catalysed by L-histidine Nalpha-methyltransferase: Rsph17025_3927.
* Imidazole-4-acetaldehyde => Imidazole-4-acetate. Imidazole-4-acetaldehyde + NAD+ + H2O <=> Imidazole-4-acetate + NADH + H+ (R04065, EC 1.2.1.3). Catalysed by aldehyde dehydrogenase (NAD+): Rsph17025_3348, Rsph17025_2910.

The pathway described above: Histidine metabolism - Cereibacter sphaeroides ATCC 17025
KEGG pathway rsq00340
Class: Metabolism > Amino acid metabolism
